One subsystem of AGORA2 Escherichia coli APEC O1, a genome-scale metabolic model of Escherichia coli APEC O1, version 2.01: 23 reactions and 22 genes.

1. Carbamoyl-Phosphate Synthase (Glutamine-Hydrolysing), EC 6.3.5.5
   2 ATP + L-glutamine + H2O + Bicarbonate => 2 ADP + Carbamoyl phosphate + L-glutamate + 2 H+ + phosphate  (cytosol)
   Genes: 405955.13.33_4.peg or 405955.13.34_1.peg

2. aspartate carbamoyltransferase, EC 2.1.3.2
   L-aspartate + Carbamoyl phosphate => N-Carbamoyl-L-aspartate + H+ + phosphate  (cytosol)
   Genes: 405955.13.4829_5.peg

3. Dihydroorotase, EC 3.5.2.3
   (S)-dihydroorotate + H2O <=> N-Carbamoyl-L-aspartate + H+  (cytosol)
   Genes: 405955.13.1065_6.peg

4. CTP Synthase (Glutamine), EC 6.3.4.2
   ATP + L-glutamine + H2O + UTP => ADP + CTP + L-glutamate + 2 H+ + phosphate  (cytosol)
   Genes: 405955.13.3089_19.peg

5. dihydoorotic acid dehydrogenase (quinone8), EC 1.3.5.2
   (S)-dihydroorotate + Ubiquinone-8 => Orotate + Ubiquinol-8  (cytosol)
   Genes: 405955.13.954_7.peg

6. Orotidine-5-phosphate pyrophosphate phosphoribosyltransferase, EC 2.4.2.10
   Orotate + 5-Phospho-alpha-D-ribose 1-diphosphate => Orotidine 5-phosphate + Diphosphate  (cytosol)
   Genes: 405955.13.4090_13.peg

7. Orotidine-5-Phosphate Decarboxylase, EC 4.1.1.23
   H+ + Orotidine 5-phosphate => CO2 + UMP  (cytosol)
   Genes: 405955.13.1394_14.peg

8. dihydroorotic acid (menaquinone-8), EC 1.3.5.2
   (S)-dihydroorotate + Menaquinone 8 => Menaquinol 8 + Orotate  (cytosol)
   Genes: 405955.13.954_7.peg

9. Uridine Kinase (ATP:Uridine), EC 2.7.1.213, 2.7.1.48
   ATP + Uridine => ADP + H+ + UMP  (cytosol)
   Genes: APECO1_RS11465 or WP_001295424.1 or (APECO1_RS15895 or WP_000808350.1)

10. cytidine kinase (dCTP:Cytidine), EC 2.7.1.48
   Cytidine + dCTP => CMP + dCDP + H+  (cytosol)
   Genes: APECO1_RS11465 or (APECO1_RS15895 or WP_000808350.1)

11. cytidine kinase (dUTP:Cytidine), EC 2.7.1.48
   Cytidine + dUTP => CMP + dUDP + H+  (cytosol)
   Genes: APECO1_RS11465 or (WP_000808350.1 or APECO1_RS15895)

12. cytidine kinase (dATP:Cytidine), EC 2.7.1.48
   Cytidine + dATP => CMP + dADP + H+  (cytosol)
   Genes: APECO1_RS11465 or (WP_000808350.1 or APECO1_RS15895)

13. cytidine kinase (dGTP:Cytidine), EC 2.7.1.48
   Cytidine + dGTP => CMP + dGDP + H+  (cytosol)
   Genes: APECO1_RS11465 or (APECO1_RS15895 or WP_000808350.1)

14. cytidine kinase (dTTP:Cytidine), EC 2.7.1.48
   Cytidine + dTTP => CMP + dTDP + H+  (cytosol)
   Genes: APECO1_RS11465 or (APECO1_RS15895 or WP_000808350.1)

15. uridine kinase (GTP:Uridine), EC 2.7.1.48
   GTP + Uridine => GDP + H+ + UMP  (cytosol)
   Genes: APECO1_RS11465 or WP_001295424.1 or (WP_000808350.1 or APECO1_RS15895)

16. uridine kinase (ITP:Uridine), EC 2.7.1.48
   ITP(3-) + Uridine => H+ + IDP(3-) + UMP  (cytosol)
   Genes: APECO1_RS11465 or WP_001295424.1 or (APECO1_RS15895 or WP_000808350.1)

17. uridine kinase (UTP:Uridine), EC 2.7.1.48
   Uridine + UTP => H+ + UDP + UMP  (cytosol)
   Genes: APECO1_RS11465 or (APECO1_RS15895 or WP_000808350.1)

18. uridine kinase (dCTP:Uridine), EC 2.7.1.48
   dCTP + Uridine => dCDP + H+ + UMP  (cytosol)
   Genes: APECO1_RS11465 or (APECO1_RS15895 or WP_000808350.1)

19. uridine kinase (dUTP:Uridine), EC 2.7.1.48
   dUTP + Uridine => dUDP + H+ + UMP  (cytosol)
   Genes: APECO1_RS11465 or (WP_000808350.1 or APECO1_RS15895)

20. uridine kinase (dATP:Uridine), EC 2.7.1.48
   dATP + Uridine => dADP + H+ + UMP  (cytosol)
   Genes: APECO1_RS11465 or (APECO1_RS15895 or WP_000808350.1)

21. uridine kinase (dGTP:Uridine), EC 2.7.1.48
   dGTP + Uridine => dGDP + H+ + UMP  (cytosol)
   Genes: APECO1_RS11465 or (APECO1_RS15895 or WP_000808350.1)

22. uridine kinase (dTTP:Uridine), EC 2.7.1.48
   dTTP + Uridine => dTDP + H+ + UMP  (cytosol)
   Genes: APECO1_RS11465 or (APECO1_RS15895 or WP_000808350.1)

23. yUMP synthetase, EC 4.2.1.70
   alpha-D-Ribose 5-phosphate + uracil <=> H2O + Pseudouridine 5-phosphate  (cytosol)
   Genes: (APECO1_RS18280 and APECO1_RS12875) or ((WP_000846343.1 or APECO1_RS05480) and (WP_000079096.1 or APECO1_RS14705) and APECO1_RS12200 and APECO1_RS00320 and APECO1_RS07015 and APECO1_RS05730)

Genes: 405955.13.4829_5.peg, 405955.13.33_4.peg, 405955.13.34_1.peg, 405955.13.3089_19.peg, 405955.13.954_7.peg, 405955.13.1065_6.peg, 405955.13.1394_14.peg, 405955.13.4090_13.peg, APECO1_RS11465, WP_001295424.1, APECO1_RS15895, WP_000808350.1, APECO1_RS18280, APECO1_RS12875, WP_000846343.1, APECO1_RS05480, WP_000079096.1, APECO1_RS14705, APECO1_RS12200, APECO1_RS00320, APECO1_RS07015, APECO1_RS05730

Subsystem: Pyrimidine synthesis